One subsystem of 1828555.0 (lanl/friendlyNets), a genome-scale metabolic model of Butyricicoccus sp. N15.MGS-46: 3 reactions and 1 gene.
The model file names no subsystems; reactions are grouped by the subsystem or pathway that their identifiers have in BiGG, VMH, KEGG or MetaCyc, so a group may be only a fragment of its pathway.

1. sn-Glycerol-3-phosphate:NADP+ 2-oxidoreductase, EC 1.1.1.94
   NADP + Glycerol-3-phosphate <-> Glycerone-phosphate + NADPH + H+  (cytosol)
   Genes: WP_118284960.1

2. sn-Glycerol-3-phosphate:NAD+ 2-oxidoreductase, EC 1.1.1.8, 1.1.1.94
   NAD + Glycerol-3-phosphate <-> NADH + H+ + Glycerone-phosphate  (cytosol)
   Genes: WP_118284960.1

3. CDPglycerol phosphoglycerohydrolase, EC 3.6.1.16
   CMP + 2 H+ + Glycerol-3-phosphate -> H2O + CDPglycerol  (cytosol)

Subsystem: Glycerophospholipid metabolism